Pathway: Degradation of aromatic compounds - Vibrio ostreae
KEGG pathway vos01220
Organism: Vibrio ostreae (Prokaryotes > Bacteria > other Gammaproteobacteria > Vibrio)
The steps and any description are KEGG's general ones. This genome's genes are matched to them by orthology.
Only part of this genome's gene assignments is listed here.
Class: Pathway map

Reactions
* Acetaldehyde => Acetyl-CoA. Acetaldehyde + CoA + NAD+ <=> Acetyl-CoA + NADH + H+ (R00228, EC 1.2.1.10). Catalysed by acetaldehyde dehydrogenase / alcohol dehydrogenase: adhE (KNV97_07965).
* 2-Hydroxy-5-carboxymethylmuconate semialdehyde => 5-Carboxymethyl-2-hydroxymuconate. 2-Hydroxy-5-carboxymethylmuconate semialdehyde + NAD+ + H2O <=> 5-Carboxymethyl-2-hydroxymuconate + NADH + H+ (R04418, EC 1.1.1.312). Catalysed by 2-hydroxy-4-carboxymuconate semialdehyde hemiacetal dehydrogenase: KNV97_07795.
* 2-Carboxy-2,5-dihydro-5-oxofuran-2-acetate => 2-Oxo-2,3-dihydrofuran-5-acetate. 2-Carboxy-2,5-dihydro-5-oxofuran-2-acetate <=> 2-Oxo-2,3-dihydrofuran-5-acetate + CO2 (R03470, EC 4.1.1.44). Catalysed by 4-carboxymuconolactone decarboxylase: KNV97_01845.
* 4-Hydroxybenzoate => 3,4-Dihydroxybenzoate. 4-Hydroxybenzoate + Oxygen + NADPH + H+ <=> 3,4-Dihydroxybenzoate + NADP+ + H2O (R01298, EC 1.14.13.2). Catalysed by p-hydroxybenzoate 3-monooxygenase: pobA (KNV97_07770).
* 2-Hydroxy-5-carboxymethylmuconate semialdehyde => 5-Carboxymethyl-2-hydroxymuconate. 2-Hydroxy-5-carboxymethylmuconate semialdehyde + NADP+ + H2O <=> 5-Carboxymethyl-2-hydroxymuconate + NADPH + H+ (R04419, EC 1.1.1.312). Catalysed by 2-hydroxy-4-carboxymuconate semialdehyde hemiacetal dehydrogenase: KNV97_07795.
* Phenol => 4-Hydroxybenzoate. 4-Hydroxybenzoate <=> Phenol + CO2 (R01238, EC 4.1.1.61). Catalysed by flavin prenyltransferase: KNV97_02510, KNV97_20560; vanillate/4-hydroxybenzoate decarboxylase subunit D: KNV97_02520.
* 1-Hydroxymethylnaphthalene => 1-Naphthaldehyde. 1-Hydroxymethylnaphthalene + NAD+ <=> 1-Naphthaldehyde + NADH + H+ (R06917, EC 1.1.1.1). Catalysed by S-(hydroxymethyl)glutathione dehydrogenase / alcohol dehydrogenase: KNV97_14680; acetaldehyde dehydrogenase / alcohol dehydrogenase: adhE; alcohol dehydrogenase: yiaY (KNV97_00500).
* (2-Naphthyl)methanol => 2-Naphthaldehyde. (2-Naphthyl)methanol + NAD+ <=> 2-Naphthaldehyde + NADH + H+ (R06927, EC 1.1.1.1). Catalysed by S-(hydroxymethyl)glutathione dehydrogenase / alcohol dehydrogenase: KNV97_14680; acetaldehyde dehydrogenase / alcohol dehydrogenase: adhE; alcohol dehydrogenase: yiaY.
